allWorkspace (diCenzo-GC/Tn-Core): Glycolysis / Gluconeogenesis
Organism: an organism or community that the file does not name
14 reactions and 14 genes.
The model file names no subsystems; reactions are grouped by the subsystem or pathway that their identifiers have in BiGG, VMH, KEGG or MetaCyc, so a group may be only a fragment of its pathway.

1. 2-Phospho-D-glycerate hydro-lyase (rxn00459_c0), EC 4.2.1.11
   2-Phospho-D-glycerate <-> H2O + Phosphoenolpyruvate  (cytosol)
   Genes: smc01028
   Note: PROTEIN_ASSOCIATION:eno;KEGG_RID:R00658;PROTEIN_CLASS:4.2.1.11

2. ATP:pyruvate O2-phosphotransferase (rxn00148_c0), EC 2.7.1.40
   ATP + Pyruvate <-> ADP + Phosphoenolpyruvate  (cytosol)
   Genes: smc04005
   Note: PROTEIN_ASSOCIATION:pykA;KEGG_RID:R00200;PROTEIN_CLASS:2.7.1.40

3. alpha-D-Glucose 1-phosphate 1,6-phosphomutase (rxn00704_c0), EC 5.4.2.2, 5.4.2.5
   Glucose-1-phosphate <-> D-glucose-6-phosphate  (cytosol)
   Genes: smc03925
   Note: PROTEIN_ASSOCIATION:pgm;KEGG_RID:R00959;PROTEIN_CLASS:5.4.2.2

4. alpha-D-Glucose 6-phosphate ketol-isomerase (rxn01977_c0), EC 5.1.3.15, 5.3.1.9
   D-glucose-6-phosphate <-> beta-D-Glucose 6-phosphate  (cytosol)
   Genes: smc02163
   Note: PROTEIN_ASSOCIATION:pgi;KEGG_RID:R02739;PROTEIN_CLASS:5.1.3.15

5. beta-D-Glucose 6-phosphate ketol-isomerase (rxn02380_c0), EC 5.3.1.9
   beta-D-Glucose 6-phosphate <-> D-fructose-6-phosphate  (cytosol)
   Genes: smc02163
   Note: PROTEIN_ASSOCIATION:pgi;KEGG_RID:R03321;PROTEIN_CLASS:5.3.1.9

6. Acetate:CoA ligase (AMP-forming) (rxn00175_c0), EC 6.2.1.1
   H+ + ATP + Acetate + CoA <-> Acetyl-CoA + PPi + AMP  (cytosol)
   Genes: smc04093
   Note: PROTEIN_ASSOCIATION:(acsA1 or smc04095 or smc00741);KEGG_RID:R00235;PROTEIN_CLASS:6.2.1.1

7. acetyl-CoA:enzyme N6-(dihydrolipoyl)lysine S-acetyltransferase (rxn01871_c0), EC 2.3.1.12
   Acetyl-CoA + Dihydrolipoamide <-> CoA + S-Acetyldihydrolipoamide  (cytosol)
   Genes: smc01032
   Note: PROTEIN_ASSOCIATION:pdhB;KEGG_RID:R02569;PROTEIN_CLASS:2.3.1.12

8. 2-(alpha-Hydroxyethyl)thiamine diphosphate:lipoamide (rxn02342_c0), EC 1.2.4.1
   Lipoamide + 2-Hydroxyethyl-ThPP <-> TPP + S-Acetyldihydrolipoamide  (cytosol)
   Genes: smc01031 and smc01030
   Note: PROTEIN_ASSOCIATION:(pdhAb and pdhAa);KEGG_RID:R03270;PROTEIN_CLASS:1.2.4.1

9. pyruvate:thiamin diphosphate acetaldehydetransferase (rxn00011_c0), EC 1.2.4.1, 2.2.1.6, 4.1.1.1
   H+ + Pyruvate + TPP -> CO2 + 2-Hydroxyethyl-ThPP  (cytosol)
   Genes: (smc01431 and smc01430) or (smc01031 and smc01030)
   Note: PROTEIN_ASSOCIATION:((ilvI and ilvH) or (pdhAb and pdhAa));KEGG_RID:R00014;PROTEIN_CLASS:2.2.1.6

10. 2-Phospho-D-glycerate 2,3-phosphomutase (rxn01106_c0), EC 5.4.2.1, 5.4.2.11, 5.4.2.12
   2-Phospho-D-glycerate <-> 3-Phosphoglycerate  (cytosol)
   Genes: smc02838
   Note: PROTEIN_ASSOCIATION:(gpmA or gpmB or sma0527);KEGG_RID:R01518;PROTEIN_CLASS:5.4.2.4

11. ATP:3-phospho-D-glycerate 1-phosphotransferase (rxn01100_c0), EC 2.7.2.3
   H+ + ATP + 3-Phosphoglycerate <-> ADP + 1,3-Bisphospho-D-glycerate  (cytosol)
   Genes: smc03981
   Note: PROTEIN_ASSOCIATION:pgk;KEGG_RID:R01512;PROTEIN_CLASS:2.7.2.3

12. D-Glyceraldehyde-3-phosphate:NADP+ oxidoreductase(phosphorylating) (rxn00782_c0), EC 1.2.1.13, 1.2.1.59
   NADPH + 1,3-Bisphospho-D-glycerate -> NADP + Phosphate + Glyceraldehyde3-phosphate  (cytosol)
   Genes: smc03979
   Note: PROTEIN_ASSOCIATION:gap;KEGG_RID:R01063;PROTEIN_CLASS:1.2.1.13

13. D-Glyceraldehyde-3-phosphate:NAD+ oxidoreductase(phosphorylating) (rxn00781_c0), EC 1.2.1.12, 1.2.1.59
   NAD + Phosphate + Glyceraldehyde3-phosphate <-> NADH + 1,3-Bisphospho-D-glycerate  (cytosol)
   Genes: smc03979
   Note: PROTEIN_ASSOCIATION:gap;KEGG_RID:R01061;PROTEIN_CLASS:1.2.1.13

14. D-Glyceraldehyde-3-phosphate ketol-isomerase (rxn00747_c0), EC 5.3.1.1
   Glyceraldehyde3-phosphate <-> Glycerone-phosphate  (cytosol)
   Genes: smc01023
   Note: PROTEIN_ASSOCIATION:(tpiB or tpiA);KEGG_RID:R01015;PROTEIN_CLASS:5.3.1.1